One subsystem of 161 (SBRG/bigg_models), a genome-scale metabolic model of an organism or community that the file does not name: 5 reactions and 7 genes.

1. Glutaminase, EC 1.4.1.13, 1.4.7.1, 3.5.1.2
   L-Glutamine + H2O → Ammonium + L-Glutamate  (periplasm)
   Genes: SDY_3115

2. Glutamine synthetase, EC 6.3.1.2
   ATP + Ammonium + L-Glutamate → Phosphate + H+ + ADP + L-Glutamine  (cytosol)
   Genes: SDY_3873 or puuA

3. Glutaminase, EC 1.4.1.13, 1.4.7.1, 3.5.1.2
   H2O + L-Glutamine → Ammonium + L-Glutamate  (cytosol)
   Genes: SDY_1718 or SDY_1631

4. Glutamate Decarboxylase, EC 4.1.1.15
   H+ + L-Glutamate → CO2 + 4-Aminobutanoate  (cytosol)
   Genes: SDY_1615 or SDY_1615

5. Glutamate dehydrogenase (NADP), EC 1.4.1.13, 1.4.1.3, 1.4.1.4
   L-Glutamate + NADP+ + H2O ⇌ Ammonium + H+ + NADPH + 2-Oxoglutarate  (cytosol)
   Genes: SDY_1514

Genes: SDY_3873, puuA, SDY_1615, SDY_1514, SDY_1718, SDY_1631, SDY_3115

Subsystem: Glutamate Metabolism